1236608.7 (emmamglass/PATHGENN): Limonene and pinene degradation
Organism: Moraxella catarrhalis BBH18
8 reactions and 5 genes.
The model file names no subsystems; reactions are grouped by the subsystem or pathway that their identifiers have in BiGG, VMH, KEGG or MetaCyc, so a group may be only a fragment of its pathway.
Identifiers like lmoi:VV02_16325 are KEGG genes, often of other species, which seem to stand in for this genome's matching genes.

1. 4-isopropenyl-7-methyloxepan-2-one lactonohydrolase, EC 3.1.1.83
   (4S,7R)-4-Isopropenyl-7-methyl-2-oxo-oxepanone + H2O -> (3S)-6-Hydroxy-3-isopropenyl-heptanoate + H+  (cytosol)
   Genes: lmoi:VV02_16325

2. cis-2-Methyl-5-isopropylhexa-2,5-dienoyl-CoA hydro-lyase, EC 4.2.1.17
   cis-2-Methyl-5-isopropylhexa-2,5-dienoyl-CoA + H2O <-> 3-Hydroxy-2,6-dimethyl-5-methylene-heptanoyl-CoA  (cytosol)
   Genes: anx:ACH33_09500 or mct:MCR_0091

3. trans-2-Methyl-5-isopropylhexa-2,5-dienoyl-CoA hydro-lyase, EC 4.2.1.17
   trans-2-Methyl-5-isopropylhexa-2,5-dienoyl-CoA + H2O <-> 3-Hydroxy-2,6-dimethyl-5-methylene-heptanoyl-CoA  (cytosol)
   Genes: anx:ACH33_09500 or mct:MCR_0091

4. limonene,NADPH:oxygen oxidoreductase, EC 1.14.13.107
   (+)-Limonene + NADPH + O2 + H+ -> Limonene oxide + H2O + NADP  (cytosol)
   Genes: cmb:CSW64_14700

5. (S)-limonene,NADH:oxygen oxidoreductase, EC 1.14.13.107
   Limonene + NADH + O2 + H+ -> (4S)-Limonene-1,2-epoxide + H2O + NAD  (cytosol)
   Genes: cmb:CSW64_14700

6. Limonene 1,2-Monooxygenase, EC 1.14.13.107
   NADH + O2 + H+ + (+)-Limonene -> H2O + NAD + Limonene oxide  (cytosol)
   Genes: cmb:CSW64_14700

7. (S)-limonene,NADPH:oxygen oxidoreductase, EC 1.14.13.107
   NADPH + O2 + H+ + Limonene -> H2O + NADP + (4S)-Limonene-1,2-epoxide  (cytosol)
   Genes: cmb:CSW64_14700

8. Aldehyde:NAD+ oxidoreductase, EC 1.2.1.3
   Perillaldehyde + H2O + NAD <-> Perillic acid + NADH + 2 H+  (cytosol)
   Genes: sld:T261_0279